Path2Models BMID000000141415: Phenylpropanoid biosynthesis
Organism: Vibrio harveyi (strain ATCC BAA-1116 / BB120)
5 reactions and 3 genes.
The model assigns no subsystems; reactions are grouped by the KEGG pathway of their KEGG reaction, so a group may be only a fragment of its pathway. Arrows are two-way because the pipeline did not curate directions.

- 4-hydroxycinnamyl alcohol ⇌ p-hydroxyphenyl lignin in the intracellular. Donor:hydrogen-peroxide oxidoreductase (EC 1.11.1.21, 1.11.1.7), encoded by VIBHAR_01773.
- coniferol ⇌ guaiacyl lignin in the intracellular. Donor:hydrogen-peroxide oxidoreductase (EC 1.11.1.21, 1.11.1.7), encoded by VIBHAR_01773.
- sinapyl alcohol ⇌ syringal lignin in the intracellular. Donor:hydrogen-peroxide oxidoreductase (EC 1.11.1.21, 1.11.1.7), encoded by VIBHAR_01773.
- H2O + cis-beta-D-glucosyl-2-hydroxycinnamate ⇌ cis-2-coumarate + D-glucopyranose in the intracellular. beta-D-Glucosyl-2-coumarinate glucohydrolase (EC 3.2.1.21), encoded by VIBHAR_06938 or VIBHAR_07120.
- H2O + coumarin ⇌ H(+) + cis-2-coumarate in the intracellular. R04999, no gene assigned.

Genes: VIBHAR_01773, VIBHAR_06938, VIBHAR_07120